alpha-Linolenic acid metabolism - Rhodopseudomonas palustris TIE-1
KEGG pathway rpt00592
Organism: Rhodopseudomonas palustris TIE-1 (Prokaryotes > Bacteria > Alphaproteobacteria > Rhodopseudomonas)
Genes are placed on KEGG's reference pathway by orthology. The organism may not use every step.
Class: Metabolism > Lipid metabolism

[Reactions]
* 3-Oxo-OPC8-CoA => OPC6-CoA. OPC6-CoA + Acetyl-CoA <=> CoA + 3-Oxo-OPC8-CoA (R07891, EC 2.3.1.16). Catalysed by acetyl-CoA acyltransferase: Rpal_1903, Rpal_4236.
* 3-Oxo-OPC6-CoA => OPC4-CoA. OPC4-CoA + Acetyl-CoA <=> CoA + 3-Oxo-OPC6-CoA (R07895, EC 2.3.1.16). Catalysed by acetyl-CoA acyltransferase: Rpal_1903, Rpal_4236.
* 3-Oxo-OPC4-CoA => (+)-7-Isojasmonic acid CoA. (+)-7-Isojasmonic acid CoA + Acetyl-CoA <=> CoA + 3-Oxo-OPC4-CoA (R07899, EC 2.3.1.16). Catalysed by acetyl-CoA acyltransferase: Rpal_1903, Rpal_4236.
